Histidine metabolism in Methylacidiphilum infernorum V4
Subsystem of KBase model GCF_000019665.1, a genome-scale metabolic model of Methylacidiphilum infernorum V4. It holds 11 reactions and 10 genes.
The model file names no subsystems; reactions are grouped by the subsystem or pathway that their identifiers have in BiGG, VMH, KEGG or MetaCyc, so a group may be only a fragment of its pathway.

1. 5-Amino-2-oxopentanoate:2-oxoglutarate aminotransferase, EC 2.6.1.9
   2-Oxoglutarate + L-histidinol-phosphate <-> L-Glutamate + imidazole acetol-phosphate  (cytosol)
   Genes: MINF_RS00915
   KEGG R03243

2. 1-(5-phospho-D-ribosyl)-ATP:diphosphate phospho-alpha-D-ribosyl-transferase, EC 2.4.2.17
   ATP + PRPP -> PPi + H+ + Phosphoribosyl-ATP  (cytosol)
   Genes: MINF_RS03650
   KEGG R01071

3. Phosphoribosyl-ATP pyrophosphohydrolase, EC 3.6.1.31
   H2O + Phosphoribosyl-ATP -> PPi + 2 H+ + Phosphoribosyl-AMP  (cytosol)
   Genes: MINF_RS00235
   KEGG R04035

4. 1-(5-phospho-D-ribosyl)-AMP 1,6-hydrolase, EC 3.5.4.19
   H2O + Phosphoribosyl-AMP <-> phosphoribosylformiminoaicar-phosphate  (cytosol)
   Genes: MINF_RS00235
   KEGG R04037

5. N-(5'-Phospho-D-ribosylformimino)-5-amino-1- (5''-phospho-D-ribosyl)-4-imidazolecarboxamide ketol-isomerase, EC 5.3.1.16
   H+ + phosphoribosylformiminoaicar-phosphate <-> phosphoribulosylformimino-AICAR-phosphate  (cytosol)
   Genes: MINF_RS08530
   KEGG R04640

6. Imidazole-glycerol-3-phosphate synthase, EC 2.4.2.-, 4.1.3.-, 4.3.2.10
   L-Glutamine + phosphoribulosylformimino-AICAR-phosphate -> L-Glutamate + 2 H+ + D-erythro-imidazol-glycerol-phosphate + AICAR  (cytosol)
   Genes: MINF_RS09995 and MINF_RS08525
   KEGG R04558

7. D-erythro-1-(Imidazol-4-yl)glycerol 3-phosphate hydro-lyase, EC 4.2.1.19
   D-erythro-imidazol-glycerol-phosphate -> H2O + imidazole acetol-phosphate  (cytosol)
   Genes: MINF_RS10390
   KEGG R03457

8. L-Histidinol-phosphate phosphohydrolase, EC 3.1.3.15
   H2O + L-histidinol-phosphate -> Phosphate + L-Histidinol  (cytosol)
   Genes: MINF_RS01990
   KEGG R03013

9. L-Histidinol:NAD+ oxidoreductase, EC 1.1.1.23
   NAD + L-Histidinol <-> NADH + H+ + L-Histidinal  (cytosol)
   Genes: MINF_RS01085
   KEGG R03012

10. L-Histidinal:NAD+ oxidoreductase, EC 1.1.1.23
   H2O + NAD + L-Histidinal -> NADH + 2 H+ + L-Histidine  (cytosol)
   Genes: MINF_RS01085
   KEGG R01163

11. Imidazole acetaldehyde:NAD+ oxidoreductase, EC 1.2.1.3
   H2O + NAD + Imidazole acetaldehyde -> NADH + 2 H+ + 4-Imidazoleacetate  (cytosol)
   Genes: MINF_RS08150
   KEGG R04065

Genes: MINF_RS00915, MINF_RS03650, MINF_RS01990, MINF_RS01085, MINF_RS00235, MINF_RS08530, MINF_RS09995, MINF_RS08525, MINF_RS08150, MINF_RS10390